One subsystem of Roseibacterium-elongatum (paromita98/RECONSTRUCTION-OF-GENOME-SCALE-METABOLIC-MODEL), a genome-scale metabolic model of Roseicyclus elongatus: 13 reactions and 3 genes.

1. ATP:NAD+ 2'-phosphotransferase, EC 2.7.1.23
   ATP + NAD → H+ + ADP + NADP  (cytosol)
   Genes: NZ_CP004372_1_3521436_3520855

2. Glycerone phosphate phosphohydrolase (alkaline optimum), EC 3.1.3.2
   H2O + Glycerone-phosphate → Phosphate + Glycerone  (cytosol)

3. thiamin monophosphate phosphohydrolase, EC 3.1.3.2
   H2O + Thiamine phosphate → Phosphate + Thiamin  (cytosol)

4. 4-Nitrophenyl phosphate phosphohydrolase, EC 3.1.3.2
   H2O + 4-Nitrophenyl phosphate → Phosphate + PNP  (cytosol)

5. 2-Amino-4-hydroxy-6-(erythro-1,2,3-trihydroxypropyl) dihydropteridine triphosphate phosphohydrolase (alkaline optimum), EC 3.1.3.2, 3.1.3.1
   3 H2O + 7,8-Dihydroneopterin 3'-triphosphate → 3 Phosphate + 2 H+ + Dihydroneopterin  (cytosol)

6. NAD(P) transhydrogenase (periplasm), EC 7.1.1.1, 1.6.1.5
   NADH [cytosol] + NADP [cytosol] + 2 H+ [extracellular space] → 2 H+ [cytosol] + NAD [cytosol] + NADPH [cytosol]
   Genes: NZ_CP004372_1_1955888_1957462 and NZ_CP004372_1_1957485_1958987

7. NAD kinase (GTP), EC 2.7.1.23
   NAD + GTP → H+ + NADP + GDP  (cytosol)
   Genes: NZ_CP004372_1_3521436_3520855

8. NAD kinase (dATP), EC 2.7.1.23
   NAD + dATP → H+ + NADP + dADP  (cytosol)
   Genes: NZ_CP004372_1_3521436_3520855

9. NAD kinase (dGTP), EC 2.7.1.23
   NAD + dGTP → H+ + NADP + dGDP  (cytosol)
   Genes: NZ_CP004372_1_3521436_3520855

10. NAD kinase (dCTP), EC 2.7.1.23
   NAD + dCTP → H+ + NADP + dCDP  (cytosol)
   Genes: NZ_CP004372_1_3521436_3520855

11. NAD kinase (dTTP), EC 2.7.1.23
   NAD + TTP → H+ + NADP + dTDP  (cytosol)
   Genes: NZ_CP004372_1_3521436_3520855

12. alkaline phosphatase, EC 3.1.3.2, 3.1.3.1
   H2O + ethylphosphate → Phosphate + Ethanol  (cytosol)

13. TRANS-RXN0-277.cp, EC 7.1.1.1, 1.6.1.5
   NADH [cytosol] + NADP [cytosol] + H+ [extracellular space] → H+ [cytosol] + NAD [cytosol] + NADPH [cytosol]
   Genes: NZ_CP004372_1_1955888_1957462 and NZ_CP004372_1_1957485_1958987

Genes: NZ_CP004372_1_3521436_3520855, NZ_CP004372_1_1955888_1957462, NZ_CP004372_1_1957485_1958987

Subsystem: NAD phosphorylation and dephosphorylation